One subsystem of Gut microbiome atlas model msp_1111, a genome-scale metabolic model of [Clostridium] sp. CAG:568 (metagenomic species pangenome msp_1111): 5 reactions.
The model file names no subsystems; reactions are grouped by the subsystem or pathway that their identifiers have in BiGG, VMH, KEGG or MetaCyc, so a group may be only a fragment of its pathway.

- H2O + NAD + 2-Chloroethanal → NADH + 2 H+ + Chloroacetic acid in the cytosol. Chloroacetaldehyde:NAD+ oxidoreductase (EC 1.2.1.3), no gene assigned.
- NAD + trans-3-Chloro-2-propene-1-ol ⇌ NADH + H+ + 3-Chloroallyl aldehyde in the cytosol. trans-3-Chloro-2-propene-1-ol:NAD+ oxidoreductase (EC 1.1.1.1), no gene assigned.
- H2O + 3-Chloroallyl aldehyde → 3 H+ + trans-3-Chloroacrylic acid in the cytosol. rxn03552 (EC 1.2.1.3), no gene assigned.
- NAD + cis-3-Chloro-2-propene-1-ol ⇌ NADH + H+ + cis-3-Chloroallyl aldehyde in the cytosol. cis-3-Chloro-2-propene-1-ol:NAD+ oxidoreductase (EC 1.1.1.1), no gene assigned.
- H2O + cis-3-Chloroallyl aldehyde → 3 H+ + cis-3-Chloroacrylic acid in the cytosol. rxn06890 (EC 1.2.1.3), no gene assigned.

Subsystem: Chloroalkane and chloroalkene degradation